Cysteine and methionine metabolism in Lactobacillus sp. HMSC17G08
Subsystem of Lactobacillus sp. HMSC17G08 (Tjmoutinho/Lactobacillus), a genome-scale metabolic model of Lactobacillus sp. HMSC17G08. It holds 9 reactions and 12 genes.
The model file names no subsystems; reactions are grouped by the subsystem or pathway that their identifiers have in BiGG, VMH, KEGG or MetaCyc, so a group may be only a fragment of its pathway.

- H2O + 5-Methylthioadenosine <-> Adenine + 5-Methylthio-D-ribose in the cytosol. Methylthioadenosine methylthioribohydrolase (EC 3.2.2.16, 3.2.2.9), encoded by 1581051_._3_._peg_._420 and 1581051_._3_._peg_._420.
- H2O + S-Adenosyl-homocysteine <-> Adenine + S-Ribosylhomocysteine in the cytosol. S-Adenosyl-L-homocysteine homocysteinylribohydrolase (EC 3.2.2.9), encoded by 1581051_._3_._peg_._420 and 1581051_._3_._peg_._420.
- Homocysteine + 5-Methyltetrahydropteroyltri-L-glutamate <-> L-Methionine + Tetrahydropteroyltri-L-glutamate in the cytosol. 5-Methyltetrahydropteroyltri-L-glutamate:L-homocysteine S-methyltransferase (EC 2.1.1.14), encoded by 1581051_._3_._peg_._2278.
- H2O + ATP + L-Methionine -> Phosphate + PPi + S-Adenosyl-L-methionine + H+ in the cytosol. ATP:L-methionine S-adenosyltransferase (EC 2.5.1.6), encoded by 1581051_._3_._peg_._1990.
- L-Glutamate + 4-methylthio 2-oxobutyrate <-> 2-Oxoglutarate + L-Methionine in the cytosol. 2-keto-4-methylthiobutyrate transamination (EC 2.6.1.5, 2.6.1.57), encoded by 1581051_._3_._peg_._1391.
- NAD + 3-Mercaptolactate <-> NADH + H+ + Mercaptopyruvate in the cytosol. 3-Mercaptolactate:NAD+ oxidoreductase (EC 1.1.1.27), encoded by 1581051_._3_._peg_._1518 or 1581051_._3_._peg_._1597 or 1581051_._3_._peg_._2288 or 1581051_._3_._peg_._443.
- Succinyl-CoA + L-Homoserine -> CoA + O-Succinyl-L-homoserine in the cytosol. Succinyl-CoA:L-homoserine O-succinyltransferase (EC 2.3.1.46), encoded by 1581051_._3_._peg_._521.
- H2S + O-Acetyl-L-serine -> Acetate + L-Cysteine in the cytosol. O3-acetyl-L-serine:hydrogen-sulfide 2-amino-2-carboxyethyltransferase (EC 2.5.1.47, 2.5.1.65), encoded by 1581051_._3_._peg_._522.
- H2O + L-Cysteine -> NH3 + Pyruvate + H+ + H2S in the cytosol. L-Cysteine hydrogen-sulfide-lyase (deaminating; pyruvate-forming) (EC 4.1.99.1, 4.4.1.1, 4.4.1.28), encoded by 1581051_._3_._peg_._525 or 1581051_._3_._peg_._2006.

Genes: 1581051_._3_._peg_._420, 1581051_._3_._peg_._522, 1581051_._3_._peg_._2278, 1581051_._3_._peg_._525, 1581051_._3_._peg_._2006, 1581051_._3_._peg_._1990, 1581051_._3_._peg_._1518, 1581051_._3_._peg_._1597, 1581051_._3_._peg_._2288, 1581051_._3_._peg_._443, 1581051_._3_._peg_._1391, 1581051_._3_._peg_._521